One subsystem of CP000712 (sDiegoMart/coralme), a genome-scale metabolic model of an organism or community that the file does not name: 117 reactions and 19 genes.
The model file names no subsystems; reactions are grouped by the subsystem or pathway that their identifiers have in BiGG, VMH, KEGG or MetaCyc, so a group may be only a fragment of its pathway.

1. Acyl-(acyl carrier protein):phosphate acyltransferase (C12:0), EC 2.3.1.15
   Phosphate + H+ + Dodecanoyl-ACP (n-C12:0ACP) => Acyl carrier protein + Dodecanoly-phosphate (n-C12:0)  (cytosol)
   Genes: G_PA14_25670 and G_PA14_25640

2. Acyl-phosphate:glycerol-3-phosphate acyltransferase (C12:0), EC 2.3.1.15
   Dodecanoly-phosphate (n-C12:0) + Glycerol 3-phosphate => Phosphate + H+ + 1-dodecanoyl-sn-glycerol 3-phosphate  (cytosol)
   Genes: G_PA14_07580

3. 1-tetradecanoyl-sn-glycerol 3-phosphate O-acyltransferase (n-C12:0), EC 2.3.1.51
   Dodecanoyl-ACP (n-C12:0ACP) + 1-dodecanoyl-sn-glycerol 3-phosphate => Acyl carrier protein + 1,2-didodecanoyl-sn-glycerol 3-phosphate  (cytosol)
   Genes: G_PA14_00060 or G_PA14_56570

4. CDP-diacylglycerol synthetase (n-C12:0), EC 2.7.7.41
   H+ + CTP + 1,2-didodecanoyl-sn-glycerol 3-phosphate => Diphosphate + CDP-1,2-didodecanoylglycerol  (cytosol)
   Genes: G_PA14_17120

5. Phosphatidylglycerol synthase (n-C12:0), EC 2.7.8.5
   Glycerol 3-phosphate + CDP-1,2-didodecanoylglycerol => H+ + CMP + Phosphatidylglycerophosphate (didodecanoyl, n-C12:0)  (cytosol)
   Genes: G_PA14_30670

6. Phosphatidylglycerol phosphate phosphatase (n-C14:0), EC 3.1.3.27
   H2O + Phosphatidylglycerophosphate (didodecanoyl, n-C12:0) => Phosphate + Phosphatidylglycerol (didodecanoyl, n-C12:0)  (cytosol)
   Genes: G_PA14_11470

7. Phosphatidylserine syntase (n-C12:0), EC 2.7.8.8
   L-Serine + CDP-1,2-didodecanoylglycerol => H+ + CMP + Phosphatidylserine (didodecanoyl, n-C12:0)  (cytosol)
   Genes: G_PA14_62120

8. Phosphatidylserine decarboxylase (n-C12:0), EC 4.1.1.65
   H+ + Phosphatidylserine (didodecanoyl, n-C12:0) => Phosphatidylethanolamine (didodecanoyl, n-C12:0) + CO2  (cytosol)
   Genes: G_PA14_65500

9. Acyl-(acyl carrier protein):phosphate acyltransferase (C14:0), EC 2.3.1.15
   Phosphate + H+ + Myristoyl-ACP (n-C14:0ACP) => Acyl carrier protein + Tetradecanoyl-phosphate (n-C14:0)  (cytosol)
   Genes: G_PA14_25670 and G_PA14_25640

10. Acyl-phosphate:glycerol-3-phosphate acyltransferase (C14:0), EC 2.3.1.15
   Tetradecanoyl-phosphate (n-C14:0) + Glycerol 3-phosphate => Phosphate + H+ + 1-tetradecanoyl-sn-glycerol 3-phosphate  (cytosol)
   Genes: G_PA14_07580

11. 1-tetradecanoyl-sn-glycerol 3-phosphate O-acyltransferase (n-C14:0), EC 2.3.1.51
   Myristoyl-ACP (n-C14:0ACP) + 1-tetradecanoyl-sn-glycerol 3-phosphate => Acyl carrier protein + 1,2-ditetradecanoyl-sn-glycerol 3-phosphate  (cytosol)
   Genes: G_PA14_00060 or G_PA14_56570

12. CDP-diacylglycerol synthetase (n-C14:0), EC 2.7.7.41
   H+ + CTP + 1,2-ditetradecanoyl-sn-glycerol 3-phosphate => Diphosphate + CDP-1,2-ditetradecanoylglycerol  (cytosol)
   Genes: G_PA14_17120

13. Phosphatidylglycerol synthase (n-C14:0), EC 2.7.8.5
   Glycerol 3-phosphate + CDP-1,2-ditetradecanoylglycerol => H+ + CMP + Phosphatidylglycerophosphate (ditetradecanoyl, n-C14:0)  (cytosol)
   Genes: G_PA14_30670

14. Phosphatidylserine syntase (n-C14:0), EC 2.7.8.8
   L-Serine + CDP-1,2-ditetradecanoylglycerol => H+ + CMP + Phosphatidylserine (ditetradecanoyl, n-C14:0)  (cytosol)
   Genes: G_PA14_62120

15. Phosphatidylserine decarboxylase (n-C14:0), EC 4.1.1.65
   H+ + Phosphatidylserine (ditetradecanoyl, n-C14:0) => Phosphatidylethanolamine (ditetradecanoyl, n-C14:0) + CO2  (cytosol)
   Genes: G_PA14_65500

16. Acyl-(acyl carrier protein):phosphate acyltransferase (C14:1), EC 2.3.1.15
   Phosphate + H+ + Cis-tetradec-7-enoyl-[acyl-carrier protein] (n-C14:1) => Acyl carrier protein + Tetradecanoyl-phosphate (n-C14:1)  (cytosol)
   Genes: G_PA14_25670 and G_PA14_25640

17. Acyl-phosphate:glycerol-3-phosphate acyltransferase (C14:1), EC 2.3.1.15
   Tetradecanoyl-phosphate (n-C14:1) + Glycerol 3-phosphate => Phosphate + H+ + 1-tetradec-7-enoyl-sn-glycerol 3-phosphate  (cytosol)
   Genes: G_PA14_07580

18. 1-tetradec-7-enoyl-sn-glycerol 3-phosphate O-acyltransferase (n-C14:1), EC 2.3.1.51
   Cis-tetradec-7-enoyl-[acyl-carrier protein] (n-C14:1) + 1-tetradec-7-enoyl-sn-glycerol 3-phosphate => Acyl carrier protein + 1,2-ditetradec-7-enoyl-sn-glycerol 3-phosphate  (cytosol)
   Genes: G_PA14_00060 or G_PA14_56570

19. CDP-diacylglycerol synthetase (n-C14:1), EC 2.7.7.41
   H+ + CTP + 1,2-ditetradec-7-enoyl-sn-glycerol 3-phosphate => Diphosphate + CDP-1,2-ditetradec-7-enoylglycerol  (cytosol)
   Genes: G_PA14_17120

20. Phosphatidylglycerol synthase (n-C14:1), EC 2.7.8.5
   Glycerol 3-phosphate + CDP-1,2-ditetradec-7-enoylglycerol => H+ + CMP + Phosphatidylglycerophosphate (ditetradec-7-enoyl, n-C14:1)  (cytosol)
   Genes: G_PA14_30670

21. Phosphatidylserine syntase (n-C14:1), EC 2.7.8.8
   L-Serine + CDP-1,2-ditetradec-7-enoylglycerol => H+ + CMP + Phosphatidylserine (ditetradec-7-enoyl, n-C14:1)  (cytosol)
   Genes: G_PA14_62120

22. Phosphatidylserine decarboxylase (n-C14:1), EC 4.1.1.65
   H+ + Phosphatidylserine (ditetradec-7-enoyl, n-C14:1) => Phosphatidylethanolamine (ditetradec-7-enoyl, n-C14:1) + CO2  (cytosol)
   Genes: G_PA14_65500

23. Acyl-(acyl carrier protein):phosphate acyltransferase (C16:0), EC 2.3.1.15
   Phosphate + H+ + Palmitoyl-ACP (n-C16:0ACP) => Acyl carrier protein + Hexadecanoyl-phosphate (n-C16:0)  (cytosol)
   Genes: G_PA14_25670 and G_PA14_25640

24. Acyl-phosphate:glycerol-3-phosphate acyltransferase (C16:0), EC 2.3.1.15
   Hexadecanoyl-phosphate (n-C16:0) + Glycerol 3-phosphate => Phosphate + H+ + 1-hexadecanoyl-sn-glycerol 3-phosphate  (cytosol)
   Genes: G_PA14_07580

25. 1-hexadecanoyl-sn-glycerol 3-phosphate O-acyltransferase (n-C16:0), EC 2.3.1.51
   Palmitoyl-ACP (n-C16:0ACP) + 1-hexadecanoyl-sn-glycerol 3-phosphate => Acyl carrier protein + 1,2-dihexadecanoyl-sn-glycerol 3-phosphate  (cytosol)
   Genes: G_PA14_00060 or G_PA14_56570

26. CDP-diacylglycerol synthetase (n-C16:0), EC 2.7.7.41
   H+ + CTP + 1,2-dihexadecanoyl-sn-glycerol 3-phosphate => Diphosphate + CDP-1,2-dihexadecanoylglycerol  (cytosol)
   Genes: G_PA14_17120

27. Phosphatidylglycerol synthase (n-C16:0), EC 2.7.8.5
   Glycerol 3-phosphate + CDP-1,2-dihexadecanoylglycerol => H+ + CMP + Phosphatidylglycerophosphate (dihexadecanoyl, n-C16:0)  (cytosol)
   Genes: G_PA14_30670

28. Phosphatidylglycerol phosphate phosphatase (n-C16:0), EC 3.1.3.27
   H2O + Phosphatidylglycerophosphate (dihexadecanoyl, n-C16:0) => Phosphate + Phosphatidylglycerol (dihexadecanoyl, n-C16:0)  (cytosol)
   Genes: G_PA14_11470

29. Phosphatidylserine syntase (n-C16:0), EC 2.7.8.8
   L-Serine + CDP-1,2-dihexadecanoylglycerol => H+ + CMP + Phosphatidylserine (dihexadecanoyl, n-C16:0)  (cytosol)
   Genes: G_PA14_62120

30. Phosphatidylserine decarboxylase (n-C16:0), EC 4.1.1.65
   H+ + Phosphatidylserine (dihexadecanoyl, n-C16:0) => Phosphatidylethanolamine (dihexadecanoyl, n-C16:0) + CO2  (cytosol)
   Genes: G_PA14_65500

31. Acyl-(acyl carrier protein):phosphate acyltransferase (C16:1), EC 2.3.1.15
   Phosphate + H+ + Cis-hexadec-9-enoyl-[acyl-carrier protein] (n-C16:1) => Acyl carrier protein + Hexadecanoyl-phosphate (n-C16:1)  (cytosol)
   Genes: G_PA14_25670 and G_PA14_25640

32. Acyl-phosphate:glycerol-3-phosphate acyltransferase (C16:1), EC 2.3.1.15
   Hexadecanoyl-phosphate (n-C16:1) + Glycerol 3-phosphate => Phosphate + H+ + 1-hexadec-9-enoyl-sn-glycerol 3-phosphate  (cytosol)
   Genes: G_PA14_07580

33. 1-hexadec-7-enoyl-sn-glycerol 3-phosphate O-acyltransferase (n-C16:1), EC 2.3.1.51
   Cis-hexadec-9-enoyl-[acyl-carrier protein] (n-C16:1) + 1-hexadec-9-enoyl-sn-glycerol 3-phosphate => Acyl carrier protein + 1,2-dihexadec-9-enoyl-sn-glycerol 3-phosphate  (cytosol)
   Genes: G_PA14_00060 or G_PA14_56570

34. CDP-diacylglycerol synthetase (n-C16:1), EC 2.7.7.41
   H+ + CTP + 1,2-dihexadec-9-enoyl-sn-glycerol 3-phosphate => Diphosphate + CDP-1,2-dihexadec-9-enoylglycerol  (cytosol)
   Genes: G_PA14_17120

35. Phosphatidylglycerol synthase (n-C16:1), EC 2.7.8.5
   Glycerol 3-phosphate + CDP-1,2-dihexadec-9-enoylglycerol => H+ + CMP + Phosphatidylglycerophosphate (dihexadec-9-enoyl, n-C16:1)  (cytosol)
   Genes: G_PA14_30670

36. Phosphatidylglycerol phosphate phosphatase (n-C16:1), EC 3.1.3.27
   H2O + Phosphatidylglycerophosphate (dihexadec-9-enoyl, n-C16:1) => Phosphate + Phosphatidylglycerol (dihexadec-9-enoyl, n-C16:1)  (cytosol)
   Genes: G_PA14_11470

37. Phosphatidylserine syntase (n-C16:1), EC 2.7.8.8
   L-Serine + CDP-1,2-dihexadec-9-enoylglycerol => H+ + CMP + Phosphatidylserine (dihexadec-9-enoyl, n-C16:1)  (cytosol)
   Genes: G_PA14_62120

38. Phosphatidylserine decarboxylase (n-C16:1), EC 4.1.1.65
   H+ + Phosphatidylserine (dihexadec-9-enoyl, n-C16:1) => Phosphatidylethanolamine (dihexadec-9enoyl, n-C16:1) + CO2  (cytosol)
   Genes: G_PA14_65500

39. Phosphatidate phosphatase (n-C16:1)
   H2O + 1,2-dihexadec-9-enoyl-sn-glycerol 3-phosphate => Phosphate + 1,2-Diacyl-sn-glycerol (dihexadec-9-enoyl, n-C16:1)  (cytosol)

40. Diacylglycerol kinase (n-C16:1), EC 2.7.1.107
   ATP + 1,2-Diacyl-sn-glycerol (dihexadec-9-enoyl, n-C16:1) => ADP + H+ + 1,2-dihexadec-9-enoyl-sn-glycerol 3-phosphate  (cytosol)
   Genes: G_PA14_17675

41. Acyl-(acyl carrier protein):phosphate acyltransferase (C18:0), EC 2.3.1.15
   Phosphate + H+ + Octadecanoyl-ACP (n-C18:0ACP) => Acyl carrier protein + Octadecanoyl-phosphate (n-C18:0)  (cytosol)
   Genes: G_PA14_25670 and G_PA14_25640

42. Acyl-phosphate:glycerol-3-phosphate acyltransferase (C18:0), EC 2.3.1.15
   Octadecanoyl-phosphate (n-C18:0) + Glycerol 3-phosphate => Phosphate + H+ + 1-octadecanoyl-sn-glycerol 3-phosphate  (cytosol)
   Genes: G_PA14_07580

43. 1-octadecanoyl-sn-glycerol 3-phosphate O-acyltransferase (n-C18:0), EC 2.3.1.51
   Octadecanoyl-ACP (n-C18:0ACP) + 1-octadecanoyl-sn-glycerol 3-phosphate => Acyl carrier protein + 1,2-dioctadecanoyl-sn-glycerol 3-phosphate  (cytosol)
   Genes: G_PA14_00060 or G_PA14_56570

44. CDP-diacylglycerol synthetase (n-C18:0), EC 2.7.7.41
   H+ + CTP + 1,2-dioctadecanoyl-sn-glycerol 3-phosphate => Diphosphate + CDP-1,2-dioctadecanoylglycerol  (cytosol)
   Genes: G_PA14_17120

45. Phosphatidylglycerol synthase (n-C18:0), EC 2.7.8.5
   Glycerol 3-phosphate + CDP-1,2-dioctadecanoylglycerol => H+ + CMP + Phosphatidylglycerophosphate (dioctadecanoyl, n-C18:0)  (cytosol)
   Genes: G_PA14_30670

46. Phosphatidylglycerol phosphate phosphatase (n-C18:0), EC 3.1.3.27
   H2O + Phosphatidylglycerophosphate (dioctadecanoyl, n-C18:0) => Phosphate + Phosphatidylglycerol (dioctadecanoyl, n-C18:0)  (cytosol)
   Genes: G_PA14_11470

47. Phosphatidylserine syntase (n-C18:0), EC 2.7.8.8
   L-Serine + CDP-1,2-dioctadecanoylglycerol => H+ + CMP + Phosphatidylserine (dioctadecanoyl, n-C18:0)  (cytosol)
   Genes: G_PA14_62120

48. Phosphatidylserine decarboxylase (n-C18:0), EC 4.1.1.65
   H+ + Phosphatidylserine (dioctadecanoyl, n-C18:0) => Phosphatidylethanolamine (dioctadecanoyl, n-C18:0) + CO2  (cytosol)
   Genes: G_PA14_65500

49. Acyl-(acyl carrier protein):phosphate acyltransferase (C18:1), EC 2.3.1.15
   Phosphate + H+ + Cis-octadec-11-enoyl-[acyl-carrier protein] (n-C18:1) => Acyl carrier protein + Octadecanoyl-phosphate (n-C18:1)  (cytosol)
   Genes: G_PA14_25670 and G_PA14_25640

50. Acyl-phosphate:glycerol-3-phosphate acyltransferase (C18:1), EC 2.3.1.15
   Octadecanoyl-phosphate (n-C18:1) + Glycerol 3-phosphate => Phosphate + H+ + 1-octadec-11-enoyl-sn-glycerol 3-phosphate  (cytosol)
   Genes: G_PA14_07580

51. 1-octadec-7-enoyl-sn-glycerol 3-phosphate O-acyltransferase (n-C18:1), EC 2.3.1.51
   Cis-octadec-11-enoyl-[acyl-carrier protein] (n-C18:1) + 1-octadec-11-enoyl-sn-glycerol 3-phosphate => Acyl carrier protein + 1,2-dioctadec-11-enoyl-sn-glycerol 3-phosphate  (cytosol)
   Genes: G_PA14_00060 or G_PA14_56570

52. CDP-diacylglycerol synthetase (n-C18:1), EC 2.7.7.41
   H+ + CTP + 1,2-dioctadec-11-enoyl-sn-glycerol 3-phosphate => Diphosphate + CDP-1,2-dioctadec-11-enoylglycerol  (cytosol)
   Genes: G_PA14_17120

53. Phosphatidylglycerol synthase (n-C18:1), EC 2.7.8.5
   Glycerol 3-phosphate + CDP-1,2-dioctadec-11-enoylglycerol => H+ + CMP + Phosphatidylglycerophosphate (dioctadec-11-enoyl, n-C18:1)  (cytosol)
   Genes: G_PA14_30670

54. Phosphatidylglycerol phosphate phosphatase (n-C18:1), EC 3.1.3.27
   H2O + Phosphatidylglycerophosphate (dioctadec-11-enoyl, n-C18:1) => Phosphate + Phosphatidylglycerol (dioctadec-11-enoyl, n-C18:1)  (cytosol)
   Genes: G_PA14_11470

55. Phosphatidylserine syntase (n-C18:1), EC 2.7.8.8
   L-Serine + CDP-1,2-dioctadec-11-enoylglycerol => H+ + CMP + Phosphatidylserine (dioctadec-11-enoyl, n-C18:1)  (cytosol)
   Genes: G_PA14_62120

56. Phosphatidylserine decarboxylase (n-C18:1), EC 4.1.1.65
   H+ + Phosphatidylserine (dioctadec-11-enoyl, n-C18:1) => Phosphatidylethanolamine (dioctadec-11-enoyl, n-C18:1) + CO2  (cytosol)
   Genes: G_PA14_65500

57. Phosphatidate phosphatase (n-C18:1)
   H2O + 1,2-dioctadec-11-enoyl-sn-glycerol 3-phosphate => Phosphate + 1,2-Diacyl-sn-glycerol (dioctadec-11-enoyl, n-C18:1)  (cytosol)

58. Diacylglycerol kinase (n-C18:1), EC 2.7.1.107
   ATP + 1,2-Diacyl-sn-glycerol (dioctadec-11-enoyl, n-C18:1) => ADP + H+ + 1,2-dioctadec-11-enoyl-sn-glycerol 3-phosphate  (cytosol)
   Genes: G_PA14_17675

59. Diacylglycerol kinase (n-C12:0), EC 2.7.1.107
   ATP + 1,2-Diacyl-sn-glycerol (didodecanoyl, n-C12:0) => ADP + H+ + 1,2-didodecanoyl-sn-glycerol 3-phosphate  (cytosol)
   Genes: G_PA14_17675

60. Diacylglycerol kinase (n-C14:0), EC 2.7.1.107
   ATP + 1,2-Diacyl-sn-glycerol (ditetradecanoyl, n-C14:0) => ADP + H+ + 1,2-ditetradecanoyl-sn-glycerol 3-phosphate  (cytosol)
   Genes: G_PA14_17675

61. Diacylglycerol kinase (n-C14:1), EC 2.7.1.107
   ATP + 1,2-Diacyl-sn-glycerol (ditetradec-7-enoyl, n-C14:1) => ADP + H+ + 1,2-ditetradec-7-enoyl-sn-glycerol 3-phosphate  (cytosol)
   Genes: G_PA14_17675

62. Diacylglycerol kinase (n-C16:0), EC 2.7.1.107
   ATP + 1,2-Diacyl-sn-glycerol (dihexadecanoyl, n-C16:0) => ADP + H+ + 1,2-dihexadecanoyl-sn-glycerol 3-phosphate  (cytosol)
   Genes: G_PA14_17675

63. Diacylglycerol kinase (n-C18:0), EC 2.7.1.107
   ATP + 1,2-Diacyl-sn-glycerol (dioctadecanoyl, n-C18:0) => ADP + H+ + 1,2-dioctadecanoyl-sn-glycerol 3-phosphate  (cytosol)
   Genes: G_PA14_17675

64. Glycerophosphodiester phosphodiesterase (Glycerophosphocholine), EC 3.1.4.2, 3.1.4.46
   H2O + Sn-Glycero-3-phosphocholine => H+ + Glycerol 3-phosphate + Choline  (cytosol)
   Genes: G_PA14_25400

65. Glycerol-3-phosphate acyltransferase (C12:0), EC 2.3.1.15
   Dodecanoyl-ACP (n-C12:0ACP) + Glycerol 3-phosphate => Acyl carrier protein + 1-dodecanoyl-sn-glycerol 3-phosphate  (cytosol)
   Genes: G_PA14_16860

66. Glycerol-3-phosphate acyltransferase (C14:0), EC 2.3.1.15
   Myristoyl-ACP (n-C14:0ACP) + Glycerol 3-phosphate => Acyl carrier protein + 1-tetradecanoyl-sn-glycerol 3-phosphate  (cytosol)
   Genes: G_PA14_16860

67. Glycerol-3-phosphate acyltransferase (C14:1), EC 2.3.1.15
   Cis-tetradec-7-enoyl-[acyl-carrier protein] (n-C14:1) + Glycerol 3-phosphate => Acyl carrier protein + 1-tetradec-7-enoyl-sn-glycerol 3-phosphate  (cytosol)
   Genes: G_PA14_16860

68. Glycerol-3-phosphate acyltransferase (C16:0), EC 2.3.1.15
   Palmitoyl-ACP (n-C16:0ACP) + Glycerol 3-phosphate => Acyl carrier protein + 1-hexadecanoyl-sn-glycerol 3-phosphate  (cytosol)
   Genes: G_PA14_16860

69. Glycerol-3-phosphate acyltransferase (C16:1), EC 2.3.1.15
   Cis-hexadec-9-enoyl-[acyl-carrier protein] (n-C16:1) + Glycerol 3-phosphate => Acyl carrier protein + 1-hexadec-9-enoyl-sn-glycerol 3-phosphate  (cytosol)
   Genes: G_PA14_16860

70. Glycerol-3-phosphate acyltransferase (C18:0), EC 2.3.1.15
   Octadecanoyl-ACP (n-C18:0ACP) + Glycerol 3-phosphate => Acyl carrier protein + 1-octadecanoyl-sn-glycerol 3-phosphate  (cytosol)
   Genes: G_PA14_16860

71. Glycerol-3-phosphate acyltransferase (C18:1), EC 2.3.1.15
   Cis-octadec-11-enoyl-[acyl-carrier protein] (n-C18:1) + Glycerol 3-phosphate => Acyl carrier protein + 1-octadec-11-enoyl-sn-glycerol 3-phosphate  (cytosol)
   Genes: G_PA14_16860

72. Glycerophosphodiester phosphodiesterase (Glycerophosphoserine), EC 3.1.4.46
   H2O + Glycerophosphoserine => H+ + L-Serine + Glycerol 3-phosphate  (cytosol)
   Genes: G_PA14_25400

73. Glycerophosphodiester phosphodiesterase (Glycerophosphoglycerol), EC 3.1.4.46
   H2O + Glycerophosphoglycerol => H+ + Glycerol + Glycerol 3-phosphate  (cytosol)
   Genes: G_PA14_25400

74. Glycerophosphodiester phosphodiesterase (Glycerophosphoinositol), EC 3.1.4.44, 3.1.4.46
   H2O + Sn-Glycero-3-phospho-1-inositol => H+ + Myo-Inositol + Glycerol 3-phosphate  (cytosol)
   Genes: G_PA14_25400

75. Lysophospholipase L1 (2-acylglycerophosphotidate, n-C12:0) (periplasm), EC 3.1.1.5, 3.1.2.-
   H2O + 1-dodecanoyl-sn-glycerol 3-phosphate => H+ + Dodecanoate (n-C12:0) + Glycerol 3-phosphate  (periplasm)
   Genes: G_PA14_27160

76. Lysophospholipase L1 (2-acylglycerophosphotidate, n-C14:0) (periplasm), EC 3.1.1.5, 3.1.2.-
   H2O + 1-tetradecanoyl-sn-glycerol 3-phosphate => H+ + Tetradecanoate (n-C14:0) + Glycerol 3-phosphate  (periplasm)
   Genes: G_PA14_27160

77. Lysophospholipase L1 (2-acylglycerophosphotidate, n-C14:1) (periplasm), EC 3.1.1.5, 3.1.2.-
   H2O + 1-tetradec-7-enoyl-sn-glycerol 3-phosphate => H+ + Tetradecenoate (n-C14:1) + Glycerol 3-phosphate  (periplasm)
   Genes: G_PA14_27160

78. Lysophospholipase L1 (2-acylglycerophosphotidate, n-C16:0) (periplasm), EC 3.1.1.5, 3.1.2.-
   H2O + 1-hexadecanoyl-sn-glycerol 3-phosphate => H+ + Hexadecanoate (n-C16:0) + Glycerol 3-phosphate  (periplasm)
   Genes: G_PA14_27160

79. Lysophospholipase L1 (2-acylglycerophosphotidate, n-C16:1) (periplasm), EC 3.1.1.5, 3.1.2.-
   H2O + 1-hexadec-9-enoyl-sn-glycerol 3-phosphate => H+ + Hexadecenoate (n-C16:1) + Glycerol 3-phosphate  (periplasm)
   Genes: G_PA14_27160

80. Lysophospholipase L1 (2-acylglycerophosphotidate, n-C18:0) (periplasm), EC 3.1.1.5, 3.1.2.-
   H2O + 1-octadecanoyl-sn-glycerol 3-phosphate => H+ + Octadecanoate (n-C18:0) + Glycerol 3-phosphate  (periplasm)
   Genes: G_PA14_27160

81. Lysophospholipase L1 (2-acylglycerophosphotidate, n-C18:1) (periplasm), EC 3.1.1.5, 3.1.2.-
   H2O + 1-octadec-11-enoyl-sn-glycerol 3-phosphate => H+ + Octadecenoate (n-C18:1) + Glycerol 3-phosphate  (periplasm)
   Genes: G_PA14_27160

82. Lysophospholipase L1 (2-acylglycerophosphoglycerol, n-C12:0) (periplasm), EC 3.1.1.5, 3.1.2.-
   H2O + 1-Acyl-sn-glycero-3-phosphoglycerol (n-C12:0) => H+ + Dodecanoate (n-C12:0) + Glycerophosphoglycerol  (periplasm)
   Genes: G_PA14_27160

83. Lysophospholipase L2 (2-acylglycerophosphoethanolamine, n-C16:0), EC 3.1.1.5
   H2O + 2-Acyl-sn-glycero-3-phosphoethanolamine (n-C16:0) => H+ + Hexadecanoate (n-C16:0) + Sn-Glycero-3-phosphoethanolamine  (cytosol)
   Genes: G_PA14_21320

84. Glycerophosphodiester phosphodiesterase (Glycerophosphoethanolamine), EC 3.1.4.2, 3.1.4.46
   H2O + Sn-Glycero-3-phosphoethanolamine => H+ + Glycerol 3-phosphate + Ethanolamine  (cytosol)
   Genes: G_PA14_25400

85. Lysophospholipase L2 (2-acylglycerophosphoethanolamine, n-C18:0), EC 3.1.1.5
   H2O + 2-Acyl-sn-glycero-3-phosphoethanolamine (n-C18:0) => H+ + Octadecanoate (n-C18:0) + Sn-Glycero-3-phosphoethanolamine  (cytosol)
   Genes: G_PA14_21320

86. Phosphatidylglycerol phosphate phosphatase (periplasm, n-C14:0), EC 3.1.3.27
   H2O + Phosphatidylglycerophosphate (didodecanoyl, n-C12:0) => Phosphate + Phosphatidylglycerol (didodecanoyl, n-C12:0)  (periplasm)
   Genes: G_PA14_11470

87. Cardiolipin synthase (periplasmic, n-C12:0), EC 2.7.8.-
   2 Phosphatidylglycerol (didodecanoyl, n-C12:0) <=> Cardiolipin (tetradodecanoyl, n-C12:0) + Glycerol  (periplasm)
   Genes: G_PA14_71220 or G_PA14_36690 or G_PA14_70110

88. Cardiolipin hydrolase (periplasm, n-C12:0)
   H2O + Cardiolipin (tetradodecanoyl, n-C12:0) => H+ + 1,2-didodecanoyl-sn-glycerol 3-phosphate + Phosphatidylglycerol (didodecanoyl, n-C12:0)  (periplasm)

89. Cardiolipin synthase (periplasmic, n-C14:0), EC 2.7.8.-
   2 Phosphatidylglycerol (ditetradecanoyl, n-C14:0) <=> Cardiolipin (tetratetradecanoyl, n-C14:0) + Glycerol  (periplasm)
   Genes: G_PA14_71220 or G_PA14_36690 or G_PA14_70110

90. Cardiolipin hydrolase (periplasm, n-C14:0)
   H2O + Cardiolipin (tetratetradecanoyl, n-C14:0) => H+ + 1,2-ditetradecanoyl-sn-glycerol 3-phosphate + Phosphatidylglycerol (ditetradecanoyl, n-C14:0)  (periplasm)

91. Cardiolipin synthase (periplasmic, n-C14:1), EC 2.7.8.-
   2 Phosphatidylglycerol (ditetradec-7-enoyl, n-C14:1) <=> Cardiolipin (tetratetradec-7-enoyl, n-C14:1) + Glycerol  (periplasm)
   Genes: G_PA14_71220 or G_PA14_36690 or G_PA14_70110

92. Cardiolipin hydrolase (periplasm, n-C14:1)
   H2O + Cardiolipin (tetratetradec-7-enoyl, n-C14:1) => H+ + 1,2-ditetradec-7-enoyl-sn-glycerol 3-phosphate + Phosphatidylglycerol (ditetradec-7-enoyl, n-C14:1)  (periplasm)

93. Cardiolipin synthase (periplasmic, n-C16:0), EC 2.7.8.-
   2 Phosphatidylglycerol (dihexadecanoyl, n-C16:0) <=> Cardiolipin (tetrahexadecanoyl, n-C16:0) + Glycerol  (periplasm)
   Genes: G_PA14_71220 or G_PA14_36690 or G_PA14_70110

94. Cardiolipin hydrolase (periplasm, n-C16:0)
   H2O + Cardiolipin (tetrahexadecanoyl, n-C16:0) => H+ + Phosphatidylglycerol (dihexadecanoyl, n-C16:0) + 1,2-dihexadecanoyl-sn-glycerol 3-phosphate  (periplasm)

95. Phospholipase A2 (phosphatidylglycerol, n-C16:0) (periplasm)
   H2O + Phosphatidylglycerol (dihexadecanoyl, n-C16:0) => H+ + Hexadecanoate (n-C16:0) + 1-Acyl-sn-glycero-3-phosphoglycerol (n-C16:0)  (periplasm)

96. Lysophospholipase L1 (2-acylglycerophosphoglycerol, n-C16:0) (periplasm), EC 3.1.1.5, 3.1.2.-
   H2O + 1-Acyl-sn-glycero-3-phosphoglycerol (n-C16:0) => H+ + Hexadecanoate (n-C16:0) + Glycerophosphoglycerol  (periplasm)
   Genes: G_PA14_27160

97. Cardiolipin synthase (periplasmic, n-C16:1), EC 2.7.8.-
   2 Phosphatidylglycerol (dihexadec-9-enoyl, n-C16:1) <=> Cardiolipin (tetrahexadec-9-enoyl, n-C16:1) + Glycerol  (periplasm)
   Genes: G_PA14_71220 or G_PA14_36690 or G_PA14_70110

98. Cardiolipin hydrolase (periplasm, n-C16:1)
   H2O + Cardiolipin (tetrahexadec-9-enoyl, n-C16:1) => H+ + 1,2-dihexadec-9-enoyl-sn-glycerol 3-phosphate + Phosphatidylglycerol (dihexadec-9-enoyl, n-C16:1)  (periplasm)

99. Cardiolipin synthase (periplasmic, n-C18:0), EC 2.7.8.-
   2 Phosphatidylglycerol (dioctadecanoyl, n-C18:0) <=> Cardiolipin (tetraoctadecanoyl, n-C18:0) + Glycerol  (periplasm)
   Genes: G_PA14_71220 or G_PA14_36690 or G_PA14_70110

100. Cardiolipin hydrolase (periplasm, n-C18:0)
   H2O + Cardiolipin (tetraoctadecanoyl, n-C18:0) => H+ + 1,2-dioctadecanoyl-sn-glycerol 3-phosphate + Phosphatidylglycerol (dioctadecanoyl, n-C18:0)  (periplasm)

101. Cardiolipin synthase (periplasmic, n-C18:1), EC 2.7.8.-
   2 Phosphatidylglycerol (dioctadec-11-enoyl, n-C18:1) <=> Cardiolipin (tetraoctadec-11-enoyl, n-C18:1) + Glycerol  (periplasm)
   Genes: G_PA14_71220 or G_PA14_36690 or G_PA14_70110

102. Cardiolipin hydrolase (periplasm, n-C18:1)
   H2O + Cardiolipin (tetraoctadec-11-enoyl, n-C18:1) => H+ + 1,2-dioctadec-11-enoyl-sn-glycerol 3-phosphate + Phosphatidylglycerol (dioctadec-11-enoyl, n-C18:1)  (periplasm)

103. Phosphatidylglycerol phosphate phosphatase (periplasm, n-C14:0), EC 3.1.3.27
   H2O + Phosphatidylglycerophosphate (ditetradecanoyl, n-C14:0) => Phosphate + Phosphatidylglycerol (ditetradecanoyl, n-C14:0)  (periplasm)
   Genes: G_PA14_11470

104. Phosphatidylglycerol phosphate phosphatase (periplasm, n-C14:1), EC 3.1.3.27
   H2O + Phosphatidylglycerophosphate (ditetradec-7-enoyl, n-C14:1) => Phosphate + Phosphatidylglycerol (ditetradec-7-enoyl, n-C14:1)  (periplasm)
   Genes: G_PA14_11470

105. Phosphatidylglycerol phosphate phosphatase (periplasm, n-C16:0), EC 3.1.3.27
   H2O + Phosphatidylglycerophosphate (dihexadecanoyl, n-C16:0) => Phosphate + Phosphatidylglycerol (dihexadecanoyl, n-C16:0)  (periplasm)
   Genes: G_PA14_11470

106. Phosphatidylglycerol phosphate phosphatase (periplasm, n-C16:1), EC 3.1.3.27
   H2O + Phosphatidylglycerophosphate (dihexadec-9-enoyl, n-C16:1) => Phosphate + Phosphatidylglycerol (dihexadec-9-enoyl, n-C16:1)  (periplasm)
   Genes: G_PA14_11470

107. Phosphatidylglycerol phosphate phosphatase (periplasm, n-C18:0), EC 3.1.3.27
   H2O + Phosphatidylglycerophosphate (dioctadecanoyl, n-C18:0) => Phosphate + Phosphatidylglycerol (dioctadecanoyl, n-C18:0)  (periplasm)
   Genes: G_PA14_11470

108. Phosphatidylglycerol phosphate phosphatase (periplasm, n-C18:1), EC 3.1.3.27
   H2O + Phosphatidylglycerophosphate (dioctadec-11-enoyl, n-C18:1) => Phosphate + Phosphatidylglycerol (dioctadec-11-enoyl, n-C18:1)  (periplasm)
   Genes: G_PA14_11470

109. Phospholipase A2 (phosphatidylethanolamine, n-C16:0) (periplasm)
   H2O + Phosphatidylethanolamine (dihexadecanoyl, n-C16:0) => H+ + Hexadecanoate (n-C16:0) + 1-Acyl-sn-glycero-3-phosphoethanolamine (n-C16:0)  (periplasm)

110. Lysophospholipase L1 (2-acylglycerophosphoethanolamine, n-C16:0) (periplasm), EC 3.1.1.5, 3.1.2.-
   H2O + 1-Acyl-sn-glycero-3-phosphoethanolamine (n-C16:0) => H+ + Hexadecanoate (n-C16:0) + Sn-Glycero-3-phosphoethanolamine  (periplasm)
   Genes: G_PA14_27160

111. Phospholipase A2 (phosphatidylethanolamine, n-C18:0) (periplasm)
   H2O + Phosphatidylethanolamine (dioctadecanoyl, n-C18:0) => H+ + Octadecanoate (n-C18:0) + 1-Acyl-sn-glycero-3-phosphoethanolamine (n-C18:0)  (periplasm)

112. Lysophospholipase L1 (2-acylglycerophosphoethanolamine, n-C18:0) (periplasm), EC 3.1.1.5, 3.1.2.-
   H2O + 1-Acyl-sn-glycero-3-phosphoethanolamine (n-C18:0) => H+ + Octadecanoate (n-C18:0) + Sn-Glycero-3-phosphoethanolamine  (periplasm)
   Genes: G_PA14_27160

113. sn-Glycerol-3-phosphate:NAD+ 2-oxidoreductase, EC 1.1.1.94
   H+ + Nicotinamide adenine dinucleotide - reduced + Dihydroxyacetone phosphate => Nicotinamide adenine dinucleotide + Glycerol 3-phosphate  (cytosol)
   Genes: G_PA14_43640

114. Phospholipase A2 (phosphatidylethanolamine, n-C12:0) (periplasm)
   H2O + Phosphatidylethanolamine (didodecanoyl, n-C12:0) => H+ + Dodecanoate (n-C12:0) + 1-Acyl-sn-glycero-3-phosphoethanolamine (n-C12:0)  (periplasm)

115. Lysophospholipase L1 (2-acylglycerophosphoethanolamine, n-C12:0) (periplasm), EC 3.1.1.5, 3.1.2.-
   H2O + 1-Acyl-sn-glycero-3-phosphoethanolamine (n-C12:0) => H+ + Dodecanoate (n-C12:0) + Sn-Glycero-3-phosphoethanolamine  (periplasm)
   Genes: G_PA14_27160

116. Phospholipase A2 (phosphatidylethanolamine, n-C16:1) (periplasm)
   H2O + Phosphatidylethanolamine (dihexadec-9enoyl, n-C16:1) => H+ + Hexadecenoate (n-C16:1) + 1-Acyl-sn-glycero-3-phosphoethanolamine (n-C16:1)  (periplasm)

117. Lysophospholipase L1 (2-acylglycerophosphoethanolamine, n-C16:1) (periplasm), EC 3.1.1.5, 3.1.2.-
   H2O + 1-Acyl-sn-glycero-3-phosphoethanolamine (n-C16:1) => H+ + Hexadecenoate (n-C16:1) + Sn-Glycero-3-phosphoethanolamine  (periplasm)
   Genes: G_PA14_27160

Subsystem: Glycerophospholipid metabolism